Pathway: Biosynthesis of amino acids - Helicobacter felistomachi
KEGG pathway hfi01230
Organism: Helicobacter felistomachi (Prokaryotes > Bacteria > Campylobacterota > Helicobacter)
Genes are placed on KEGG's reference pathway by orthology. The organism may not use every step.
Only part of this genome's gene assignments is listed here.
Class: Pathway map

This map presents a modular architecture of the biosynthesis pathways of twenty amino acids, which may be viewed as consisting of the core part and its extensions. The core part is the KEGG module for conversion of three-carbon compounds from glyceraldehyde-3P to pyruvate, together with the pathways around serine and glycine. This KEGG module is the most conserved one in the KEGG MODULE database and is found in almost all the completely sequenced genomes. The extensions are the pathways containing the reaction modules RM001, RM033, RM032, and RM002 for biosynthesis of branched-chain amino acids (left) and basic amino acids (bottom), and the pathways for biosynthesis of histidine and aromatic amino acids (top right). It is interesting to note that the so-called essential amino acids that cannot be synthesized in human and other organisms generally appear in these extensions. Furthermore, the bottom extension of basic amino acids appears to be most divergent containing multiple pathways for lysine biosynthesis and multiple gene sets for arginine biosynthesis.

Shikimate pathway, phosphoenolpyruvate + erythrose-4P => chorismate (module M00022, complete in this genome)
1. Phosphoenolpyruvate + D-Erythrose 4-phosphate => 2-Dehydro-3-deoxy-D-arabino-heptonate 7-phosphate. Phosphoenolpyruvate + D-Erythrose 4-phosphate + H2O <=> 2-Dehydro-3-deoxy-D-arabino-heptonate 7-phosphate + Orthophosphate (R01826, EC 2.5.1.54). Catalysed by 3-deoxy-7-phosphoheptulonate synthase: aroF (NHP21005_18200).
2. 2-Dehydro-3-deoxy-D-arabino-heptonate 7-phosphate => 3-Dehydroquinate. 2-Dehydro-3-deoxy-D-arabino-heptonate 7-phosphate <=> 3-Dehydroquinate + Orthophosphate (R03083, EC 4.2.3.4). Catalysed by 3-dehydroquinate synthase: aroB (NHP21005_12280).
3. 3-Dehydroquinate => 3-Dehydroshikimate. 3-Dehydroquinate <=> 3-Dehydroshikimate + H2O (R03084, EC 4.2.1.10). Catalysed by 3-dehydroquinate dehydratase II: aroQ (NHP21005_18800).
4. 3-Dehydroshikimate => Shikimate. Shikimate + NADP+ <=> 3-Dehydroshikimate + NADPH + H+ (R02413, EC 1.1.1.25). Catalysed by shikimate dehydrogenase: aroE (NHP21005_00520).
5. Shikimate => Shikimate 3-phosphate. ATP + Shikimate <=> ADP + Shikimate 3-phosphate (R02412, EC 2.7.1.71). Catalysed by shikimate kinase: aroK (NHP21005_01730).
6. Shikimate 3-phosphate => 5-O-(1-Carboxyvinyl)-3-phosphoshikimate. Reaction R03460.
7. 5-O-(1-Carboxyvinyl)-3-phosphoshikimate => Chorismate. 5-O-(1-Carboxyvinyl)-3-phosphoshikimate <=> Chorismate + Orthophosphate (R01714, EC 4.2.3.5). Catalysed by chorismate synthase: aroC (NHP21005_05940).

Threonine biosynthesis, aspartate => homoserine => threonine (module M00018, complete in this genome)
1. L-Aspartate => 4-Phospho-L-aspartate. ATP + L-Aspartate <=> ADP + 4-Phospho-L-aspartate (R00480, EC 2.7.2.4). Catalysed by aspartate kinase: lysC (NHP21005_06320).
2. 4-Phospho-L-aspartate => L-Aspartate 4-semialdehyde. L-Aspartate 4-semialdehyde + Orthophosphate + NADP+ <=> 4-Phospho-L-aspartate + NADPH + H+ (R02291, EC 1.2.1.11). Catalysed by aspartate-semialdehyde dehydrogenase: asd (NHP21005_18570).
3. L-Aspartate 4-semialdehyde => L-Homoserine. L-Homoserine + NAD+ <=> L-Aspartate 4-semialdehyde + NADH + H+ (R01773, EC 1.1.1.3). Catalysed by homoserine dehydrogenase: hom (NHP21005_03540). Alternatively: L-Homoserine + NADP+ <=> L-Aspartate 4-semialdehyde + NADPH + H+ (R01775, EC 1.1.1.3). Catalysed by homoserine dehydrogenase: hom.
4. L-Homoserine => O-Phospho-L-homoserine. ATP + L-Homoserine <=> ADP + O-Phospho-L-homoserine (R01771, EC 2.7.1.39). Catalysed by homoserine kinase: thrB (NHP21005_01220).
5. O-Phospho-L-homoserine => L-Threonine. O-Phospho-L-homoserine + H2O <=> L-Threonine + Orthophosphate (R01466, EC 4.2.3.1). Catalysed by threonine synthase: thrC (NHP21005_05100).

Pentose phosphate pathway, non-oxidative phase, fructose-6P => ribose-5P (module M00007, complete in this genome)
1. D-Fructose 6-phosphate + D-Glyceraldehyde 3-phosphate <=> D-Erythrose 4-phosphate + D-Xylulose 5-phosphate (R01067, EC 2.2.1.1). Catalysed by transketolase: tktA (NHP21005_15930).
2. D-Erythrose 4-phosphate + D-Fructose 6-phosphate <=> Sedoheptulose 7-phosphate + D-Glyceraldehyde 3-phosphate. Sedoheptulose 7-phosphate + D-Glyceraldehyde 3-phosphate <=> D-Erythrose 4-phosphate + D-Fructose 6-phosphate (R08575, EC 2.2.1.2). Catalysed by transaldolase: tal (NHP21005_09060).
3. Sedoheptulose 7-phosphate + D-Glyceraldehyde 3-phosphate <=> D-Ribose 5-phosphate + D-Xylulose 5-phosphate (R01641, EC 2.2.1.1). Catalysed by transketolase: tktA.
4. D-Xylulose 5-phosphate <=> D-Ribulose 5-phosphate. D-Ribulose 5-phosphate <=> D-Xylulose 5-phosphate (R01529, EC 5.1.3.1). Catalysed by ribulose-phosphate 3-epimerase: rpe (NHP21005_05840).
5. D-Ribulose 5-phosphate <=> D-Ribose 5-phosphate. D-Ribose 5-phosphate <=> D-Ribulose 5-phosphate (R01056, EC 5.3.1.6). Catalysed by ribose 5-phosphate isomerase B: lacA (NHP21005_15100).

Tryptophan biosynthesis, chorismate => tryptophan (module M00023, complete in this genome)
1. Chorismate => Anthranilate. Chorismate + Ammonia <=> Anthranilate + Pyruvate + H2O (R00985, EC 4.1.3.27). Catalysed by anthranilate synthase component I: trpE (NHP21005_05670); anthranilate synthase component II: trpG (NHP21005_05680). Alternatively: Chorismate + L-Glutamine <=> Anthranilate + Pyruvate + L-Glutamate (R00986, EC 4.1.3.27). Catalysed by anthranilate synthase component I: trpE; anthranilate synthase component II: trpG.
2. Anthranilate => N-(5-Phospho-D-ribosyl)anthranilate. Reaction R01073.
3. N-(5-Phospho-D-ribosyl)anthranilate => 1-(2-Carboxyphenylamino)-1-deoxy-D-ribulose 5-phosphate. Reaction R03509.
4. 1-(2-Carboxyphenylamino)-1-deoxy-D-ribulose 5-phosphate => Indoleglycerol phosphate. Reaction R03508.
5. Indoleglycerol phosphate => L-Tryptophan. L-Serine + Indoleglycerol phosphate <=> L-Tryptophan + D-Glyceraldehyde 3-phosphate + H2O (R02722, EC 4.2.1.20). Catalysed by tryptophan synthase alpha chain: trpA (NHP21005_06830).

Cysteine biosynthesis, serine => cysteine (module M00021, complete in this genome)
1. L-Serine => O-Acetyl-L-serine. L-Serine + Acetyl-CoA <=> O-Acetyl-L-serine + CoA (R00586, EC 2.3.1.30). Catalysed by serine O-acetyltransferase: cysE (NHP21005_03710).
2. O-Acetyl-L-serine + Hydrogen sulfide => L-Cysteine. O-Acetyl-L-serine + Hydrogen sulfide <=> L-Cysteine + Acetate (R00897, EC 2.5.1.47). Catalysed by cysteine synthase: cysK_1 (NHP21005_01670), cysK_2 (NHP21005_03720).

Citrate cycle, first carbon oxidation, oxaloacetate => 2-oxoglutarate (module M00010, complete in this genome)
1. Oxaloacetate + Acetyl-CoA => Citrate. Citrate + CoA <=> Acetyl-CoA + H2O + Oxaloacetate (R00351, EC 2.3.3.1). Catalysed by citrate synthase: gltA (NHP21005_17900).
2. Citrate => Isocitrate. Reaction R01325 then R01900 or R01324.
3. Isocitrate => 2-Oxoglutarate. Isocitrate + NADP+ <=> Oxalosuccinate + NADPH + H+ (R01899, EC 1.1.1.42). Catalysed by isocitrate dehydrogenase: icd (NHP21005_06220). Then: Oxalosuccinate <=> 2-Oxoglutarate + CO2 (R00268, EC 1.1.1.42). Catalysed by isocitrate dehydrogenase: icd. Alternatively: Isocitrate + NADP+ <=> 2-Oxoglutarate + CO2 + NADPH + H+ (R00267, EC 1.1.1.42). Catalysed by isocitrate dehydrogenase: icd.

Lysine biosynthesis, succinyl-DAP pathway, aspartate => lysine (module M00016, partly present)
1. L-Aspartate => 4-Phospho-L-aspartate. Reaction R00480 (lysC), as in step 1 of module M00018.
2. 4-Phospho-L-aspartate => L-Aspartate 4-semialdehyde. Reaction R02291 (asd), as in step 2 of module M00018.
3. L-Aspartate 4-semialdehyde => (2S,4S)-4-Hydroxy-2,3,4,5-tetrahydrodipicolinate. L-Aspartate 4-semialdehyde + Pyruvate <=> (2S,4S)-4-Hydroxy-2,3,4,5-tetrahydrodipicolinate + H2O (R10147, EC 4.3.3.7). Catalysed by 4-hydroxy-tetrahydrodipicolinate synthase: dapA (NHP21005_00690).
4. (2S,4S)-4-Hydroxy-2,3,4,5-tetrahydrodipicolinate => 2,3,4,5-Tetrahydrodipicolinate. 2,3,4,5-Tetrahydrodipicolinate + NAD+ + H2O <=> (2S,4S)-4-Hydroxy-2,3,4,5-tetrahydrodipicolinate + NADH + H+ (R04198, EC 1.17.1.8). Catalysed by 4-hydroxy-tetrahydrodipicolinate reductase: dapB (NHP21005_03580). Alternatively: 2,3,4,5-Tetrahydrodipicolinate + NADP+ + H2O <=> (2S,4S)-4-Hydroxy-2,3,4,5-tetrahydrodipicolinate + NADPH + H+ (R04199, EC 1.17.1.8). Catalysed by 4-hydroxy-tetrahydrodipicolinate reductase: dapB.
5. 2,3,4,5-Tetrahydrodipicolinate => N-Succinyl-2-L-amino-6-oxoheptanedioate. Succinyl-CoA + 2,3,4,5-Tetrahydrodipicolinate + H2O <=> CoA + N-Succinyl-2-L-amino-6-oxoheptanedioate (R04365, EC 2.3.1.117). Catalysed by 2,3,4,5-tetrahydropyridine-2,6-dicarboxylate N-succinyltransferase: dapD (NHP21005_08460).
6. N-Succinyl-2-L-amino-6-oxoheptanedioate => N-Succinyl-LL-2,6-diaminoheptanedioate. Reaction R04475.
7. N-Succinyl-LL-2,6-diaminoheptanedioate => LL-2,6-Diaminoheptanedioate. Reaction R02734.
8. LL-2,6-Diaminoheptanedioate <=> meso-2,6-Diaminoheptanedioate (R02735, EC 5.1.1.7). Catalysed by diaminopimelate epimerase: dapF (NHP21005_14320).
9. meso-2,6-Diaminoheptanedioate => L-Lysine. Reaction R00451.

Valine/isoleucine biosynthesis, pyruvate => valine / 2-oxobutanoate => isoleucine (module M00019, partly present)
1. Pyruvate => (S)-2-Acetolactate. Reaction R00226.
2. (S)-2-Acetolactate <=> 3-Hydroxy-3-methyl-2-oxobutanoic acid (R05071, EC 1.1.1.86). Catalysed by ketol-acid reductoisomerase: ilvC (NHP21005_03410).
3. 3-Hydroxy-3-methyl-2-oxobutanoic acid => (R)-2,3-Dihydroxy-3-methylbutanoate. (R)-2,3-Dihydroxy-3-methylbutanoate + NADP+ <=> 3-Hydroxy-3-methyl-2-oxobutanoic acid + NADPH + H+ (R04440, EC 1.1.1.86). Catalysed by ketol-acid reductoisomerase: ilvC.
  Alternative to steps 2-3: (S)-2-Acetolactate => (R)-2,3-Dihydroxy-3-methylbutanoate. (R)-2,3-Dihydroxy-3-methylbutanoate + NADP+ <=> (S)-2-Acetolactate + NADPH + H+ (R04439, EC 1.1.1.86). Catalysed by ketol-acid reductoisomerase: ilvC.
4. (R)-2,3-Dihydroxy-3-methylbutanoate => 3-Methyl-2-oxobutanoic acid. Reaction R04441.
5. 3-Methyl-2-oxobutanoic acid <=> L-Valine. L-Valine + 2-Oxoglutarate <=> 3-Methyl-2-oxobutanoic acid + L-Glutamate (R01214, EC 2.6.1.42). Catalysed by branched-chain amino acid aminotransferase: ilvE (NHP21005_06540).
6. New starting compound: 2-Oxobutanoate => (S)-2-Aceto-2-hydroxybutanoate. Reaction R08648.
7. (S)-2-Aceto-2-hydroxybutanoate <=> (R)-3-Hydroxy-3-methyl-2-oxopentanoate (R05069, EC 1.1.1.86). Catalysed by ketol-acid reductoisomerase: ilvC.
8. (R)-3-Hydroxy-3-methyl-2-oxopentanoate => (R)-2,3-Dihydroxy-3-methylpentanoate. (R)-2,3-Dihydroxy-3-methylpentanoate + NADP+ <=> (R)-3-Hydroxy-3-methyl-2-oxopentanoate + NADPH + H+ (R05068, EC 1.1.1.86). Catalysed by ketol-acid reductoisomerase: ilvC.
9. (R)-2,3-Dihydroxy-3-methylpentanoate => (S)-3-Methyl-2-oxopentanoic acid. Reaction R05070.
10. (S)-3-Methyl-2-oxopentanoic acid <=> L-Isoleucine. L-Isoleucine + 2-Oxoglutarate <=> (S)-3-Methyl-2-oxopentanoic acid + L-Glutamate (R02199, EC 2.6.1.42). Catalysed by branched-chain amino acid aminotransferase: ilvE.

Glycolysis, core module involving three-carbon compounds (module M00002, partly present)
1. Glycerone phosphate <=> D-Glyceraldehyde 3-phosphate. D-Glyceraldehyde 3-phosphate <=> Glycerone phosphate (R01015, EC 5.3.1.1). Catalysed by triosephosphate isomerase (TIM): tpiA (NHP21005_08200).
2. D-Glyceraldehyde 3-phosphate <=> 3-Phospho-D-glyceroyl phosphate. D-Glyceraldehyde 3-phosphate + Orthophosphate + NAD+ <=> 3-Phospho-D-glyceroyl phosphate + NADH + H+ (R01061, EC 1.2.1.12). Catalysed by glyceraldehyde 3-phosphate dehydrogenase (phosphorylating): gap (NHP21005_05740), gapAS (NHP21005_16510).
3. 3-Phospho-D-glyceroyl phosphate <=> 3-Phospho-D-glycerate. ATP + 3-Phospho-D-glycerate <=> ADP + 3-Phospho-D-glyceroyl phosphate (R01512, EC 2.7.2.3). Catalysed by phosphoglycerate kinase: pgk (NHP21005_05750).
4. 3-Phospho-D-glycerate <=> 2-Phospho-D-glycerate. 2-Phospho-D-glycerate <=> 3-Phospho-D-glycerate (R01518, EC 5.4.2.12). Catalysed by 2,3-bisphosphoglycerate-independent phosphoglycerate mutase: pgm (NHP21005_13680).
5. 2-Phospho-D-glycerate <=> Phosphoenolpyruvate. 2-Phospho-D-glycerate <=> Phosphoenolpyruvate + H2O (R00658, EC 4.2.1.11). Catalysed by enolase 1/2/3: eno (NHP21005_01720).
6. Phosphoenolpyruvate => Pyruvate. Reaction R00200.

Serine biosynthesis, glycerate-3P => serine (module M00020, partly present)
1. 3-Phospho-D-glycerate <=> 3-Phosphonooxypyruvate. 3-Phospho-D-glycerate + NAD+ <=> 3-Phosphonooxypyruvate + NADH + H+ (R01513, EC 1.1.1.95). Catalysed by D-3-phosphoglycerate dehydrogenase / 2-oxoglutarate reductase: serA (NHP21005_05370).
2. 3-Phosphonooxypyruvate <=> O-Phospho-L-serine. Reaction R04173.
3. O-Phospho-L-serine => L-Serine. O-Phospho-L-serine + H2O <=> L-Serine + Orthophosphate (R00582, EC 3.1.3.3). Catalysed by phosphoserine phosphatase: serB (NHP21005_07000).

Further reactions
  L-Cystathionine => L-Homocysteine. L-Cystathionine + H2O <=> L-Homocysteine + Ammonia + Pyruvate (R01286, EC 4.4.1.13). Catalysed by cysteine-S-conjugate beta-lyase: metB (NHP21005_01650).
  L-Methionine => S-Adenosyl-L-methionine. Orthophosphate + Diphosphate + S-Adenosyl-L-methionine <=> ATP + L-Methionine + H2O (R00177, EC 2.5.1.6). Catalysed by S-adenosylmethionine synthetase: metK (NHP21005_16890).
  L-Arginine => L-Ornithine + Urea. L-Arginine + H2O <=> L-Ornithine + Urea (R00551, EC 3.5.3.1). Catalysed by arginase: rocF (NHP21005_12380).
  D-Fructose 1,6-bisphosphate <=> D-Glyceraldehyde 3-phosphate. D-Fructose 1,6-bisphosphate <=> Glycerone phosphate + D-Glyceraldehyde 3-phosphate (R01068, EC 4.1.2.13). Catalysed by fructose-bisphosphate aldolase, class II: fba (NHP21005_13140).
  (S)-1-Pyrroline-5-carboxylate => L-Proline. L-Proline + NADP+ <=> (S)-1-Pyrroline-5-carboxylate + NADPH + H+ (R01251, EC 1.5.1.2). Catalysed by pyrroline-5-carboxylate reductase: proC (NHP21005_11150).
  Phenylpyruvate => L-Phenylalanine. L-Phenylalanine + 2-Oxoglutarate <=> Phenylpyruvate + L-Glutamate (R00694, EC 2.6.1.1). Catalysed by aspartate aminotransferase: aspB (NHP21005_05010).
  Prephenate => 3-(4-Hydroxyphenyl)pyruvate. Prephenate + NAD+ <=> 3-(4-Hydroxyphenyl)pyruvate + CO2 + NADH + H+ (R01728, EC 1.3.1.12). Catalysed by prephenate dehydrogenase: tyrA (NHP21005_11110).
  3-(4-Hydroxyphenyl)pyruvate => L-Tyrosine. L-Tyrosine + 2-Oxoglutarate <=> 3-(4-Hydroxyphenyl)pyruvate + L-Glutamate (R00734, EC 2.6.1.1). Catalysed by aspartate aminotransferase: aspB.
  D-Ribose 5-phosphate => 5-Phospho-alpha-D-ribose 1-diphosphate. ATP + D-Ribose 5-phosphate <=> AMP + 5-Phospho-alpha-D-ribose 1-diphosphate (R01049, EC 2.7.6.1). Catalysed by ribose-phosphate pyrophosphokinase: prsA (NHP21005_15250).
  L-Aspartate <=> Oxaloacetate. L-Aspartate + 2-Oxoglutarate <=> Oxaloacetate + L-Glutamate (R00355, EC 2.6.1.1). Catalysed by aspartate aminotransferase: aspB.
  L-Glutamate => L-Glutamine. ATP + L-Glutamate + Ammonia <=> ADP + Orthophosphate + L-Glutamine (R00253, EC 6.3.1.2). Catalysed by glutamine synthetase: glnA (NHP21005_04920).
  Glycine <=> L-Serine. 5,10-Methylenetetrahydrofolate + Glycine + H2O <=> Tetrahydrofolate + L-Serine (R00945, EC 2.1.2.1). Catalysed by glycine hydroxymethyltransferase: glyA (NHP21005_00080).
  L-Serine => Pyruvate. L-Serine <=> Pyruvate + Ammonia (R00220, EC 4.3.1.17). Catalysed by L-serine dehydratase: sdaA (NHP21005_06270).
  (S)-1-Pyrroline-5-carboxylate => L-Proline. L-Proline + NAD+ <=> (S)-1-Pyrroline-5-carboxylate + NADH + H+ (R01248, EC 1.5.1.2). Catalysed by pyrroline-5-carboxylate reductase: proC.
  O-Phospho-L-serine => L-Cysteine. O-Phospho-L-serine + Hydrogen sulfide <=> L-Cysteine + Orthophosphate (R07274, EC 2.5.1.47). Catalysed by cysteine synthase: cysK_1, cysK_2.
  L-Leucine <=> 4-Methyl-2-oxopentanoate. L-Leucine + 2-Oxoglutarate <=> 4-Methyl-2-oxopentanoate + L-Glutamate (R01090, EC 2.6.1.42). Catalysed by branched-chain amino acid aminotransferase: ilvE.

Modules complete in this genome
  Cysteine biosynthesis, serine => cysteine (M00021)
  Shikimate pathway, phosphoenolpyruvate + erythrose-4P => chorismate (M00022)
  Tryptophan biosynthesis, chorismate => tryptophan (M00023)
  Citrate cycle, first carbon oxidation, oxaloacetate => 2-oxoglutarate (M00010)
  PRPP biosynthesis, ribose-5P => PRPP (M00005)
  Pentose phosphate pathway, non-oxidative phase, fructose-6P => ribose-5P (M00007)
  Threonine biosynthesis, aspartate => homoserine => threonine (M00018)
